modelKMX_Glucoseoxidase (edkerk/pcSecYeastSpecies): Reactions with no subsystem (part 73 of 106)
Organism: an organism or community that the file does not name
17130 reactions and 738 genes.

15064. r_KLMA_30017_peptide_translation
   1141 ATP + 2282 H2O + 1141 GTP + 45 Val-tRNA(Val) + 61 Ile-tRNA(Ile) + 43 Leu-tRNA(Leu) + 11 Trp-tRNA(Trp) + 16 Met-tRNA(Met) + 12 Cys-tRNA(Cys) + 10 His-tRNA(His) + 24 Tyr-tRNA(Tyr) + 45 Ala-tRNA(Ala) + 23 Asn-tRNA(Asn) + 12 Gln-tRNA(Gln) + 41 Gly-tRNA(Gly) + 20 Lys-tRNA(Lys) + 41 Phe-tRNA(Phe) + 24 Pro-tRNA(Pro) + 48 Ser-tRNA(Ser) + 34 Thr-tRNA(Thr) + 16 Asp-tRNA(Asp) + 22 s_0428 + 22 s_0748 -> 2282 H+ + 1141 ADP + 2282 phosphate + 1141 GDP + 45 tRNA(Val), cytoplasmic + 61 tRNA(Ile), cytoplasmic + 43 tRNA(Leu), cytoplasmic + 11 tRNA(Trp), cytoplasmic + 16 tRNA(Met), cytoplasmic + 12 tRNA(Cys), cytoplasmic + 10 tRNA(His), cytoplasmic + 24 tRNA(Tyr), cytoplasmic + 45 tRNA(Ala), cytoplasmic + 23 tRNA(Asn), cytoplasmic + 12 tRNA(Gln), cytoplasmic + 41 tRNA(Gly), cytoplasmic + 20 tRNA(Lys), cytoplasmic + 41 tRNA(Phe), cytoplasmic + 24 tRNA(Pro), cytoplasmic + 48 tRNA(Ser), cytoplasmic + 34 tRNA(Thr), cytoplasmic + 16 tRNA(Asp), cytoplasmic + KLMA 30017 peptide + 22 s_1583 + 22 s_1591  (cytoplasm)

15065. r_KLMA_30018_peptide_translation
   685 ATP + 1370 H2O + 685 GTP + 28 Val-tRNA(Val) + 19 Ile-tRNA(Ile) + 33 Leu-tRNA(Leu) + 3 Trp-tRNA(Trp) + 3 Met-tRNA(Met) + 2 Cys-tRNA(Cys) + 8 His-tRNA(His) + 13 Tyr-tRNA(Tyr) + 28 Ala-tRNA(Ala) + 19 Asn-tRNA(Asn) + 13 Gln-tRNA(Gln) + 17 Gly-tRNA(Gly) + 30 Lys-tRNA(Lys) + 18 Phe-tRNA(Phe) + 11 Pro-tRNA(Pro) + 18 Ser-tRNA(Ser) + 24 Thr-tRNA(Thr) + 22 Asp-tRNA(Asp) + 9 s_0428 + 24 s_0748 -> 1370 H+ + 685 ADP + 1370 phosphate + 685 GDP + 28 tRNA(Val), cytoplasmic + 19 tRNA(Ile), cytoplasmic + 33 tRNA(Leu), cytoplasmic + 3 tRNA(Trp), cytoplasmic + 3 tRNA(Met), cytoplasmic + 2 tRNA(Cys), cytoplasmic + 8 tRNA(His), cytoplasmic + 13 tRNA(Tyr), cytoplasmic + 28 tRNA(Ala), cytoplasmic + 19 tRNA(Asn), cytoplasmic + 13 tRNA(Gln), cytoplasmic + 17 tRNA(Gly), cytoplasmic + 30 tRNA(Lys), cytoplasmic + 18 tRNA(Phe), cytoplasmic + 11 tRNA(Pro), cytoplasmic + 18 tRNA(Ser), cytoplasmic + 24 tRNA(Thr), cytoplasmic + 22 tRNA(Asp), cytoplasmic + KLMA 30018 peptide + 9 s_1583 + 24 s_1591  (cytoplasm)

15066. r_KLMA_30019_peptide_translation
   1077 ATP + 2154 H2O + 1077 GTP + 39 Val-tRNA(Val) + 38 Ile-tRNA(Ile) + 39 Leu-tRNA(Leu) + 9 Trp-tRNA(Trp) + 3 Met-tRNA(Met) + Cys-tRNA(Cys) + 11 His-tRNA(His) + 18 Tyr-tRNA(Tyr) + 26 Ala-tRNA(Ala) + 22 Asn-tRNA(Asn) + 13 Gln-tRNA(Gln) + 36 Gly-tRNA(Gly) + 44 Lys-tRNA(Lys) + 31 Phe-tRNA(Phe) + 28 Pro-tRNA(Pro) + 46 Ser-tRNA(Ser) + 33 Thr-tRNA(Thr) + 36 Asp-tRNA(Asp) + 23 s_0428 + 42 s_0748 -> 2154 H+ + 1077 ADP + 2154 phosphate + 1077 GDP + 39 tRNA(Val), cytoplasmic + 38 tRNA(Ile), cytoplasmic + 39 tRNA(Leu), cytoplasmic + 9 tRNA(Trp), cytoplasmic + 3 tRNA(Met), cytoplasmic + tRNA(Cys), cytoplasmic + 11 tRNA(His), cytoplasmic + 18 tRNA(Tyr), cytoplasmic + 26 tRNA(Ala), cytoplasmic + 22 tRNA(Asn), cytoplasmic + 13 tRNA(Gln), cytoplasmic + 36 tRNA(Gly), cytoplasmic + 44 tRNA(Lys), cytoplasmic + 31 tRNA(Phe), cytoplasmic + 28 tRNA(Pro), cytoplasmic + 46 tRNA(Ser), cytoplasmic + 33 tRNA(Thr), cytoplasmic + 36 tRNA(Asp), cytoplasmic + KLMA 30019 peptide + 23 s_1583 + 42 s_1591  (cytoplasm)

15067. r_KLMA_30024_peptide_translation
   793 ATP + 1586 H2O + 793 GTP + 31 Val-tRNA(Val) + 25 Ile-tRNA(Ile) + 39 Leu-tRNA(Leu) + 4 Trp-tRNA(Trp) + 13 Met-tRNA(Met) + 3 Cys-tRNA(Cys) + 13 His-tRNA(His) + 15 Tyr-tRNA(Tyr) + 33 Ala-tRNA(Ala) + 16 Asn-tRNA(Asn) + 18 Gln-tRNA(Gln) + 22 Gly-tRNA(Gly) + 36 Lys-tRNA(Lys) + 12 Phe-tRNA(Phe) + 20 Pro-tRNA(Pro) + 24 Ser-tRNA(Ser) + 21 Thr-tRNA(Thr) + 20 Asp-tRNA(Asp) + 4 s_0428 + 27 s_0748 -> 1586 H+ + 793 ADP + 1586 phosphate + 793 GDP + 31 tRNA(Val), cytoplasmic + 25 tRNA(Ile), cytoplasmic + 39 tRNA(Leu), cytoplasmic + 4 tRNA(Trp), cytoplasmic + 13 tRNA(Met), cytoplasmic + 3 tRNA(Cys), cytoplasmic + 13 tRNA(His), cytoplasmic + 15 tRNA(Tyr), cytoplasmic + 33 tRNA(Ala), cytoplasmic + 16 tRNA(Asn), cytoplasmic + 18 tRNA(Gln), cytoplasmic + 22 tRNA(Gly), cytoplasmic + 36 tRNA(Lys), cytoplasmic + 12 tRNA(Phe), cytoplasmic + 20 tRNA(Pro), cytoplasmic + 24 tRNA(Ser), cytoplasmic + 21 tRNA(Thr), cytoplasmic + 20 tRNA(Asp), cytoplasmic + KLMA 30024 peptide + 4 s_1583 + 27 s_1591  (cytoplasm)

15068. r_KLMA_30028_peptide_translation
   1249 ATP + 2498 H2O + 1249 GTP + 56 Val-tRNA(Val) + 30 Ile-tRNA(Ile) + 58 Leu-tRNA(Leu) + 8 Trp-tRNA(Trp) + 13 Met-tRNA(Met) + 6 Cys-tRNA(Cys) + 18 His-tRNA(His) + 28 Tyr-tRNA(Tyr) + 37 Ala-tRNA(Ala) + 44 Asn-tRNA(Asn) + 26 Gln-tRNA(Gln) + 34 Gly-tRNA(Gly) + 41 Lys-tRNA(Lys) + 32 Phe-tRNA(Phe) + 22 Pro-tRNA(Pro) + 37 Ser-tRNA(Ser) + 31 Thr-tRNA(Thr) + 39 Asp-tRNA(Asp) + 32 s_0428 + 32 s_0748 -> 2498 H+ + 1249 ADP + 2498 phosphate + 1249 GDP + 56 tRNA(Val), cytoplasmic + 30 tRNA(Ile), cytoplasmic + 58 tRNA(Leu), cytoplasmic + 8 tRNA(Trp), cytoplasmic + 13 tRNA(Met), cytoplasmic + 6 tRNA(Cys), cytoplasmic + 18 tRNA(His), cytoplasmic + 28 tRNA(Tyr), cytoplasmic + 37 tRNA(Ala), cytoplasmic + 44 tRNA(Asn), cytoplasmic + 26 tRNA(Gln), cytoplasmic + 34 tRNA(Gly), cytoplasmic + 41 tRNA(Lys), cytoplasmic + 32 tRNA(Phe), cytoplasmic + 22 tRNA(Pro), cytoplasmic + 37 tRNA(Ser), cytoplasmic + 31 tRNA(Thr), cytoplasmic + 39 tRNA(Asp), cytoplasmic + KLMA 30028 peptide + 32 s_1583 + 32 s_1591  (cytoplasm)

15069. r_KLMA_30029_peptide_translation
   987 ATP + 1974 H2O + 987 GTP + 49 Val-tRNA(Val) + 30 Ile-tRNA(Ile) + 45 Leu-tRNA(Leu) + 3 Trp-tRNA(Trp) + 9 Met-tRNA(Met) + 6 Cys-tRNA(Cys) + 11 His-tRNA(His) + 16 Tyr-tRNA(Tyr) + 37 Ala-tRNA(Ala) + 18 Asn-tRNA(Asn) + 20 Gln-tRNA(Gln) + 38 Gly-tRNA(Gly) + 30 Lys-tRNA(Lys) + 17 Phe-tRNA(Phe) + 16 Pro-tRNA(Pro) + 35 Ser-tRNA(Ser) + 26 Thr-tRNA(Thr) + 25 Asp-tRNA(Asp) + 24 s_0428 + 38 s_0748 -> 1974 H+ + 987 ADP + 1974 phosphate + 987 GDP + 49 tRNA(Val), cytoplasmic + 30 tRNA(Ile), cytoplasmic + 45 tRNA(Leu), cytoplasmic + 3 tRNA(Trp), cytoplasmic + 9 tRNA(Met), cytoplasmic + 6 tRNA(Cys), cytoplasmic + 11 tRNA(His), cytoplasmic + 16 tRNA(Tyr), cytoplasmic + 37 tRNA(Ala), cytoplasmic + 18 tRNA(Asn), cytoplasmic + 20 tRNA(Gln), cytoplasmic + 38 tRNA(Gly), cytoplasmic + 30 tRNA(Lys), cytoplasmic + 17 tRNA(Phe), cytoplasmic + 16 tRNA(Pro), cytoplasmic + 35 tRNA(Ser), cytoplasmic + 26 tRNA(Thr), cytoplasmic + 25 tRNA(Asp), cytoplasmic + KLMA 30029 peptide + 24 s_1583 + 38 s_1591  (cytoplasm)

15070. r_KLMA_30031_peptide_translation
   809 ATP + 1618 H2O + 809 GTP + 26 Val-tRNA(Val) + 24 Ile-tRNA(Ile) + 34 Leu-tRNA(Leu) + 11 Trp-tRNA(Trp) + 8 Met-tRNA(Met) + 8 His-tRNA(His) + 10 Tyr-tRNA(Tyr) + 29 Ala-tRNA(Ala) + 22 Asn-tRNA(Asn) + 17 Gln-tRNA(Gln) + 18 Gly-tRNA(Gly) + 35 Lys-tRNA(Lys) + 23 Phe-tRNA(Phe) + 21 Pro-tRNA(Pro) + 21 Ser-tRNA(Ser) + 26 Thr-tRNA(Thr) + 26 Asp-tRNA(Asp) + 19 s_0428 + 26 s_0748 -> 1618 H+ + 809 ADP + 1618 phosphate + 809 GDP + 26 tRNA(Val), cytoplasmic + 24 tRNA(Ile), cytoplasmic + 34 tRNA(Leu), cytoplasmic + 11 tRNA(Trp), cytoplasmic + 8 tRNA(Met), cytoplasmic + 8 tRNA(His), cytoplasmic + 10 tRNA(Tyr), cytoplasmic + 29 tRNA(Ala), cytoplasmic + 22 tRNA(Asn), cytoplasmic + 17 tRNA(Gln), cytoplasmic + 18 tRNA(Gly), cytoplasmic + 35 tRNA(Lys), cytoplasmic + 23 tRNA(Phe), cytoplasmic + 21 tRNA(Pro), cytoplasmic + 21 tRNA(Ser), cytoplasmic + 26 tRNA(Thr), cytoplasmic + 26 tRNA(Asp), cytoplasmic + KLMA 30031 peptide + 19 s_1583 + 26 s_1591  (cytoplasm)

15071. r_KLMA_30034_peptide_translation
   2595 ATP + 5190 H2O + 2595 GTP + 85 Val-tRNA(Val) + 101 Ile-tRNA(Ile) + 159 Leu-tRNA(Leu) + 17 Trp-tRNA(Trp) + 35 Met-tRNA(Met) + 22 Cys-tRNA(Cys) + 17 His-tRNA(His) + 45 Tyr-tRNA(Tyr) + 78 Ala-tRNA(Ala) + 58 Asn-tRNA(Asn) + 54 Gln-tRNA(Gln) + 71 Gly-tRNA(Gly) + 69 Lys-tRNA(Lys) + 61 Phe-tRNA(Phe) + 27 Pro-tRNA(Pro) + 127 Ser-tRNA(Ser) + 82 Thr-tRNA(Thr) + 57 Asp-tRNA(Asp) + 67 s_0428 + 65 s_0748 -> 5190 H+ + 2595 ADP + 5190 phosphate + 2595 GDP + 85 tRNA(Val), cytoplasmic + 101 tRNA(Ile), cytoplasmic + 159 tRNA(Leu), cytoplasmic + 17 tRNA(Trp), cytoplasmic + 35 tRNA(Met), cytoplasmic + 22 tRNA(Cys), cytoplasmic + 17 tRNA(His), cytoplasmic + 45 tRNA(Tyr), cytoplasmic + 78 tRNA(Ala), cytoplasmic + 58 tRNA(Asn), cytoplasmic + 54 tRNA(Gln), cytoplasmic + 71 tRNA(Gly), cytoplasmic + 69 tRNA(Lys), cytoplasmic + 61 tRNA(Phe), cytoplasmic + 27 tRNA(Pro), cytoplasmic + 127 tRNA(Ser), cytoplasmic + 82 tRNA(Thr), cytoplasmic + 57 tRNA(Asp), cytoplasmic + KLMA 30034 peptide + 67 s_1583 + 65 s_1591  (cytoplasm)

15072. r_KLMA_30035_peptide_translation
   437 ATP + 874 H2O + 437 GTP + 12 Val-tRNA(Val) + 12 Ile-tRNA(Ile) + 27 Leu-tRNA(Leu) + Trp-tRNA(Trp) + 8 Met-tRNA(Met) + 2 Cys-tRNA(Cys) + 5 His-tRNA(His) + 16 Tyr-tRNA(Tyr) + 22 Ala-tRNA(Ala) + 7 Asn-tRNA(Asn) + 7 Gln-tRNA(Gln) + 16 Gly-tRNA(Gly) + 11 Lys-tRNA(Lys) + 15 Phe-tRNA(Phe) + 6 Pro-tRNA(Pro) + 16 Ser-tRNA(Ser) + 11 Thr-tRNA(Thr) + 8 Asp-tRNA(Asp) + 7 s_0428 + 9 s_0748 -> 874 H+ + 437 ADP + 874 phosphate + 437 GDP + 12 tRNA(Val), cytoplasmic + 12 tRNA(Ile), cytoplasmic + 27 tRNA(Leu), cytoplasmic + tRNA(Trp), cytoplasmic + 8 tRNA(Met), cytoplasmic + 2 tRNA(Cys), cytoplasmic + 5 tRNA(His), cytoplasmic + 16 tRNA(Tyr), cytoplasmic + 22 tRNA(Ala), cytoplasmic + 7 tRNA(Asn), cytoplasmic + 7 tRNA(Gln), cytoplasmic + 16 tRNA(Gly), cytoplasmic + 11 tRNA(Lys), cytoplasmic + 15 tRNA(Phe), cytoplasmic + 6 tRNA(Pro), cytoplasmic + 16 tRNA(Ser), cytoplasmic + 11 tRNA(Thr), cytoplasmic + 8 tRNA(Asp), cytoplasmic + KLMA 30035 peptide + 7 s_1583 + 9 s_1591  (cytoplasm)

15073. r_KLMA_30042_peptide_translation
   391 ATP + 782 H2O + 391 GTP + 11 Val-tRNA(Val) + 9 Ile-tRNA(Ile) + 15 Leu-tRNA(Leu) + 2 Trp-tRNA(Trp) + 5 Met-tRNA(Met) + Cys-tRNA(Cys) + 6 His-tRNA(His) + 6 Tyr-tRNA(Tyr) + 14 Ala-tRNA(Ala) + 9 Asn-tRNA(Asn) + 11 Gln-tRNA(Gln) + 18 Gly-tRNA(Gly) + 16 Lys-tRNA(Lys) + 11 Phe-tRNA(Phe) + 10 Pro-tRNA(Pro) + 7 Ser-tRNA(Ser) + 10 Thr-tRNA(Thr) + 13 Asp-tRNA(Asp) + 6 s_0428 + 15 s_0748 -> 782 H+ + 391 ADP + 782 phosphate + 391 GDP + 11 tRNA(Val), cytoplasmic + 9 tRNA(Ile), cytoplasmic + 15 tRNA(Leu), cytoplasmic + 2 tRNA(Trp), cytoplasmic + 5 tRNA(Met), cytoplasmic + tRNA(Cys), cytoplasmic + 6 tRNA(His), cytoplasmic + 6 tRNA(Tyr), cytoplasmic + 14 tRNA(Ala), cytoplasmic + 9 tRNA(Asn), cytoplasmic + 11 tRNA(Gln), cytoplasmic + 18 tRNA(Gly), cytoplasmic + 16 tRNA(Lys), cytoplasmic + 11 tRNA(Phe), cytoplasmic + 10 tRNA(Pro), cytoplasmic + 7 tRNA(Ser), cytoplasmic + 10 tRNA(Thr), cytoplasmic + 13 tRNA(Asp), cytoplasmic + KLMA 30042 peptide + 6 s_1583 + 15 s_1591  (cytoplasm)

15074. r_KLMA_30047_peptide_translation
   1043 ATP + 2086 H2O + 1043 GTP + 40 Val-tRNA(Val) + 32 Ile-tRNA(Ile) + 48 Leu-tRNA(Leu) + 6 Trp-tRNA(Trp) + 13 Met-tRNA(Met) + 11 Cys-tRNA(Cys) + 17 His-tRNA(His) + 23 Tyr-tRNA(Tyr) + 36 Ala-tRNA(Ala) + 16 Asn-tRNA(Asn) + 34 Gln-tRNA(Gln) + 30 Gly-tRNA(Gly) + 30 Lys-tRNA(Lys) + 12 Phe-tRNA(Phe) + 15 Pro-tRNA(Pro) + 39 Ser-tRNA(Ser) + 39 Thr-tRNA(Thr) + 27 Asp-tRNA(Asp) + 16 s_0428 + 37 s_0748 -> 2086 H+ + 1043 ADP + 2086 phosphate + 1043 GDP + 40 tRNA(Val), cytoplasmic + 32 tRNA(Ile), cytoplasmic + 48 tRNA(Leu), cytoplasmic + 6 tRNA(Trp), cytoplasmic + 13 tRNA(Met), cytoplasmic + 11 tRNA(Cys), cytoplasmic + 17 tRNA(His), cytoplasmic + 23 tRNA(Tyr), cytoplasmic + 36 tRNA(Ala), cytoplasmic + 16 tRNA(Asn), cytoplasmic + 34 tRNA(Gln), cytoplasmic + 30 tRNA(Gly), cytoplasmic + 30 tRNA(Lys), cytoplasmic + 12 tRNA(Phe), cytoplasmic + 15 tRNA(Pro), cytoplasmic + 39 tRNA(Ser), cytoplasmic + 39 tRNA(Thr), cytoplasmic + 27 tRNA(Asp), cytoplasmic + KLMA 30047 peptide + 16 s_1583 + 37 s_1591  (cytoplasm)

15075. r_KLMA_30063_peptide_translation
   821 ATP + 1642 H2O + 821 GTP + 18 Val-tRNA(Val) + 28 Ile-tRNA(Ile) + 55 Leu-tRNA(Leu) + 10 Trp-tRNA(Trp) + 16 Met-tRNA(Met) + 4 Cys-tRNA(Cys) + 8 His-tRNA(His) + 25 Tyr-tRNA(Tyr) + 17 Ala-tRNA(Ala) + 13 Asn-tRNA(Asn) + 15 Gln-tRNA(Gln) + 14 Gly-tRNA(Gly) + 24 Lys-tRNA(Lys) + 32 Phe-tRNA(Phe) + 14 Pro-tRNA(Pro) + 35 Ser-tRNA(Ser) + 24 Thr-tRNA(Thr) + 16 Asp-tRNA(Asp) + 22 s_0428 + 20 s_0748 -> 1642 H+ + 821 ADP + 1642 phosphate + 821 GDP + 18 tRNA(Val), cytoplasmic + 28 tRNA(Ile), cytoplasmic + 55 tRNA(Leu), cytoplasmic + 10 tRNA(Trp), cytoplasmic + 16 tRNA(Met), cytoplasmic + 4 tRNA(Cys), cytoplasmic + 8 tRNA(His), cytoplasmic + 25 tRNA(Tyr), cytoplasmic + 17 tRNA(Ala), cytoplasmic + 13 tRNA(Asn), cytoplasmic + 15 tRNA(Gln), cytoplasmic + 14 tRNA(Gly), cytoplasmic + 24 tRNA(Lys), cytoplasmic + 32 tRNA(Phe), cytoplasmic + 14 tRNA(Pro), cytoplasmic + 35 tRNA(Ser), cytoplasmic + 24 tRNA(Thr), cytoplasmic + 16 tRNA(Asp), cytoplasmic + KLMA 30063 peptide + 22 s_1583 + 20 s_1591  (cytoplasm)

15076. r_KLMA_30070_peptide_translation
   403 ATP + 806 H2O + 403 GTP + 9 Val-tRNA(Val) + 16 Ile-tRNA(Ile) + 22 Leu-tRNA(Leu) + 2 Trp-tRNA(Trp) + 2 Met-tRNA(Met) + 4 Cys-tRNA(Cys) + 4 His-tRNA(His) + 7 Tyr-tRNA(Tyr) + 13 Ala-tRNA(Ala) + 7 Asn-tRNA(Asn) + 8 Gln-tRNA(Gln) + 12 Gly-tRNA(Gly) + 14 Lys-tRNA(Lys) + 6 Phe-tRNA(Phe) + 7 Pro-tRNA(Pro) + 15 Ser-tRNA(Ser) + 10 Thr-tRNA(Thr) + 10 Asp-tRNA(Asp) + 13 s_0428 + 20 s_0748 -> 806 H+ + 403 ADP + 806 phosphate + 403 GDP + 9 tRNA(Val), cytoplasmic + 16 tRNA(Ile), cytoplasmic + 22 tRNA(Leu), cytoplasmic + 2 tRNA(Trp), cytoplasmic + 2 tRNA(Met), cytoplasmic + 4 tRNA(Cys), cytoplasmic + 4 tRNA(His), cytoplasmic + 7 tRNA(Tyr), cytoplasmic + 13 tRNA(Ala), cytoplasmic + 7 tRNA(Asn), cytoplasmic + 8 tRNA(Gln), cytoplasmic + 12 tRNA(Gly), cytoplasmic + 14 tRNA(Lys), cytoplasmic + 6 tRNA(Phe), cytoplasmic + 7 tRNA(Pro), cytoplasmic + 15 tRNA(Ser), cytoplasmic + 10 tRNA(Thr), cytoplasmic + 10 tRNA(Asp), cytoplasmic + KLMA 30070 peptide + 13 s_1583 + 20 s_1591  (cytoplasm)

15077. r_KLMA_30071_peptide_translation
   1371 ATP + 2742 H2O + 1371 GTP + 46 Val-tRNA(Val) + 56 Ile-tRNA(Ile) + 71 Leu-tRNA(Leu) + Trp-tRNA(Trp) + 12 Met-tRNA(Met) + 3 Cys-tRNA(Cys) + 11 His-tRNA(His) + 16 Tyr-tRNA(Tyr) + 35 Ala-tRNA(Ala) + 31 Asn-tRNA(Asn) + 27 Gln-tRNA(Gln) + 40 Gly-tRNA(Gly) + 56 Lys-tRNA(Lys) + 25 Phe-tRNA(Phe) + 37 Pro-tRNA(Pro) + 53 Ser-tRNA(Ser) + 44 Thr-tRNA(Thr) + 37 Asp-tRNA(Asp) + 32 s_0428 + 52 s_0748 -> 2742 H+ + 1371 ADP + 2742 phosphate + 1371 GDP + 46 tRNA(Val), cytoplasmic + 56 tRNA(Ile), cytoplasmic + 71 tRNA(Leu), cytoplasmic + tRNA(Trp), cytoplasmic + 12 tRNA(Met), cytoplasmic + 3 tRNA(Cys), cytoplasmic + 11 tRNA(His), cytoplasmic + 16 tRNA(Tyr), cytoplasmic + 35 tRNA(Ala), cytoplasmic + 31 tRNA(Asn), cytoplasmic + 27 tRNA(Gln), cytoplasmic + 40 tRNA(Gly), cytoplasmic + 56 tRNA(Lys), cytoplasmic + 25 tRNA(Phe), cytoplasmic + 37 tRNA(Pro), cytoplasmic + 53 tRNA(Ser), cytoplasmic + 44 tRNA(Thr), cytoplasmic + 37 tRNA(Asp), cytoplasmic + KLMA 30071 peptide + 32 s_1583 + 52 s_1591  (cytoplasm)

15078. r_KLMA_30073_peptide_translation
   1161 ATP + 2322 H2O + 1161 GTP + 55 Val-tRNA(Val) + 54 Ile-tRNA(Ile) + 50 Leu-tRNA(Leu) + 12 Trp-tRNA(Trp) + 9 Met-tRNA(Met) + 7 Cys-tRNA(Cys) + 7 His-tRNA(His) + 26 Tyr-tRNA(Tyr) + 46 Ala-tRNA(Ala) + 37 Asn-tRNA(Asn) + 12 Gln-tRNA(Gln) + 56 Gly-tRNA(Gly) + 31 Lys-tRNA(Lys) + 40 Phe-tRNA(Phe) + 21 Pro-tRNA(Pro) + 41 Ser-tRNA(Ser) + 24 Thr-tRNA(Thr) + 14 Asp-tRNA(Asp) + 11 s_0428 + 27 s_0748 -> 2322 H+ + 1161 ADP + 2322 phosphate + 1161 GDP + 55 tRNA(Val), cytoplasmic + 54 tRNA(Ile), cytoplasmic + 50 tRNA(Leu), cytoplasmic + 12 tRNA(Trp), cytoplasmic + 9 tRNA(Met), cytoplasmic + 7 tRNA(Cys), cytoplasmic + 7 tRNA(His), cytoplasmic + 26 tRNA(Tyr), cytoplasmic + 46 tRNA(Ala), cytoplasmic + 37 tRNA(Asn), cytoplasmic + 12 tRNA(Gln), cytoplasmic + 56 tRNA(Gly), cytoplasmic + 31 tRNA(Lys), cytoplasmic + 40 tRNA(Phe), cytoplasmic + 21 tRNA(Pro), cytoplasmic + 41 tRNA(Ser), cytoplasmic + 24 tRNA(Thr), cytoplasmic + 14 tRNA(Asp), cytoplasmic + KLMA 30073 peptide + 11 s_1583 + 27 s_1591  (cytoplasm)

15079. r_KLMA_30075_peptide_translation
   967 ATP + 1934 H2O + 967 GTP + 33 Val-tRNA(Val) + 31 Ile-tRNA(Ile) + 53 Leu-tRNA(Leu) + 7 Trp-tRNA(Trp) + 13 Met-tRNA(Met) + 4 Cys-tRNA(Cys) + 13 His-tRNA(His) + 10 Tyr-tRNA(Tyr) + 48 Ala-tRNA(Ala) + 16 Asn-tRNA(Asn) + 18 Gln-tRNA(Gln) + 21 Gly-tRNA(Gly) + 24 Lys-tRNA(Lys) + 22 Phe-tRNA(Phe) + 16 Pro-tRNA(Pro) + 33 Ser-tRNA(Ser) + 30 Thr-tRNA(Thr) + 27 Asp-tRNA(Asp) + 28 s_0428 + 36 s_0748 -> 1934 H+ + 967 ADP + 1934 phosphate + 967 GDP + 33 tRNA(Val), cytoplasmic + 31 tRNA(Ile), cytoplasmic + 53 tRNA(Leu), cytoplasmic + 7 tRNA(Trp), cytoplasmic + 13 tRNA(Met), cytoplasmic + 4 tRNA(Cys), cytoplasmic + 13 tRNA(His), cytoplasmic + 10 tRNA(Tyr), cytoplasmic + 48 tRNA(Ala), cytoplasmic + 16 tRNA(Asn), cytoplasmic + 18 tRNA(Gln), cytoplasmic + 21 tRNA(Gly), cytoplasmic + 24 tRNA(Lys), cytoplasmic + 22 tRNA(Phe), cytoplasmic + 16 tRNA(Pro), cytoplasmic + 33 tRNA(Ser), cytoplasmic + 30 tRNA(Thr), cytoplasmic + 27 tRNA(Asp), cytoplasmic + KLMA 30075 peptide + 28 s_1583 + 36 s_1591  (cytoplasm)

15080. r_KLMA_30086_peptide_translation
   579 ATP + 1158 H2O + 579 GTP + 22 Val-tRNA(Val) + 9 Ile-tRNA(Ile) + 27 Leu-tRNA(Leu) + 2 Trp-tRNA(Trp) + 6 Met-tRNA(Met) + 5 Cys-tRNA(Cys) + 14 His-tRNA(His) + 12 Tyr-tRNA(Tyr) + 18 Ala-tRNA(Ala) + 15 Asn-tRNA(Asn) + 8 Gln-tRNA(Gln) + 25 Gly-tRNA(Gly) + 15 Lys-tRNA(Lys) + 14 Phe-tRNA(Phe) + 7 Pro-tRNA(Pro) + 13 Ser-tRNA(Ser) + 21 Thr-tRNA(Thr) + 14 Asp-tRNA(Asp) + 14 s_0428 + 28 s_0748 -> 1158 H+ + 579 ADP + 1158 phosphate + 579 GDP + 22 tRNA(Val), cytoplasmic + 9 tRNA(Ile), cytoplasmic + 27 tRNA(Leu), cytoplasmic + 2 tRNA(Trp), cytoplasmic + 6 tRNA(Met), cytoplasmic + 5 tRNA(Cys), cytoplasmic + 14 tRNA(His), cytoplasmic + 12 tRNA(Tyr), cytoplasmic + 18 tRNA(Ala), cytoplasmic + 15 tRNA(Asn), cytoplasmic + 8 tRNA(Gln), cytoplasmic + 25 tRNA(Gly), cytoplasmic + 15 tRNA(Lys), cytoplasmic + 14 tRNA(Phe), cytoplasmic + 7 tRNA(Pro), cytoplasmic + 13 tRNA(Ser), cytoplasmic + 21 tRNA(Thr), cytoplasmic + 14 tRNA(Asp), cytoplasmic + KLMA 30086 peptide + 14 s_1583 + 28 s_1591  (cytoplasm)

15081. r_KLMA_30088_peptide_translation
   1405 ATP + 2810 H2O + 1405 GTP + 53 Val-tRNA(Val) + 48 Ile-tRNA(Ile) + 58 Leu-tRNA(Leu) + 11 Trp-tRNA(Trp) + 19 Met-tRNA(Met) + 7 Cys-tRNA(Cys) + 19 His-tRNA(His) + 32 Tyr-tRNA(Tyr) + 53 Ala-tRNA(Ala) + 31 Asn-tRNA(Asn) + 19 Gln-tRNA(Gln) + 53 Gly-tRNA(Gly) + 64 Lys-tRNA(Lys) + 17 Phe-tRNA(Phe) + 28 Pro-tRNA(Pro) + 33 Ser-tRNA(Ser) + 44 Thr-tRNA(Thr) + 34 Asp-tRNA(Asp) + 23 s_0428 + 56 s_0748 -> 2810 H+ + 1405 ADP + 2810 phosphate + 1405 GDP + 53 tRNA(Val), cytoplasmic + 48 tRNA(Ile), cytoplasmic + 58 tRNA(Leu), cytoplasmic + 11 tRNA(Trp), cytoplasmic + 19 tRNA(Met), cytoplasmic + 7 tRNA(Cys), cytoplasmic + 19 tRNA(His), cytoplasmic + 32 tRNA(Tyr), cytoplasmic + 53 tRNA(Ala), cytoplasmic + 31 tRNA(Asn), cytoplasmic + 19 tRNA(Gln), cytoplasmic + 53 tRNA(Gly), cytoplasmic + 64 tRNA(Lys), cytoplasmic + 17 tRNA(Phe), cytoplasmic + 28 tRNA(Pro), cytoplasmic + 33 tRNA(Ser), cytoplasmic + 44 tRNA(Thr), cytoplasmic + 34 tRNA(Asp), cytoplasmic + KLMA 30088 peptide + 23 s_1583 + 56 s_1591  (cytoplasm)

15082. r_KLMA_30089_peptide_translation
   869 ATP + 1738 H2O + 869 GTP + 25 Val-tRNA(Val) + 23 Ile-tRNA(Ile) + 35 Leu-tRNA(Leu) + 12 Trp-tRNA(Trp) + 12 Met-tRNA(Met) + 3 Cys-tRNA(Cys) + 17 His-tRNA(His) + 18 Tyr-tRNA(Tyr) + 16 Ala-tRNA(Ala) + 30 Asn-tRNA(Asn) + 9 Gln-tRNA(Gln) + 33 Gly-tRNA(Gly) + 23 Lys-tRNA(Lys) + 31 Phe-tRNA(Phe) + 23 Pro-tRNA(Pro) + 48 Ser-tRNA(Ser) + 15 Thr-tRNA(Thr) + 18 Asp-tRNA(Asp) + 26 s_0428 + 17 s_0748 -> 1738 H+ + 869 ADP + 1738 phosphate + 869 GDP + 25 tRNA(Val), cytoplasmic + 23 tRNA(Ile), cytoplasmic + 35 tRNA(Leu), cytoplasmic + 12 tRNA(Trp), cytoplasmic + 12 tRNA(Met), cytoplasmic + 3 tRNA(Cys), cytoplasmic + 17 tRNA(His), cytoplasmic + 18 tRNA(Tyr), cytoplasmic + 16 tRNA(Ala), cytoplasmic + 30 tRNA(Asn), cytoplasmic + 9 tRNA(Gln), cytoplasmic + 33 tRNA(Gly), cytoplasmic + 23 tRNA(Lys), cytoplasmic + 31 tRNA(Phe), cytoplasmic + 23 tRNA(Pro), cytoplasmic + 48 tRNA(Ser), cytoplasmic + 15 tRNA(Thr), cytoplasmic + 18 tRNA(Asp), cytoplasmic + KLMA 30089 peptide + 26 s_1583 + 17 s_1591  (cytoplasm)

15083. r_KLMA_30093_peptide_translation
   641 ATP + 1282 H2O + 641 GTP + 27 Val-tRNA(Val) + 24 Ile-tRNA(Ile) + 27 Leu-tRNA(Leu) + Trp-tRNA(Trp) + 8 Met-tRNA(Met) + 4 Cys-tRNA(Cys) + 8 His-tRNA(His) + 13 Tyr-tRNA(Tyr) + 25 Ala-tRNA(Ala) + 20 Asn-tRNA(Asn) + 14 Gln-tRNA(Gln) + 32 Gly-tRNA(Gly) + 20 Lys-tRNA(Lys) + 18 Phe-tRNA(Phe) + 10 Pro-tRNA(Pro) + 21 Ser-tRNA(Ser) + 19 Thr-tRNA(Thr) + 6 Asp-tRNA(Asp) + 12 s_0428 + 11 s_0748 -> 1282 H+ + 641 ADP + 1282 phosphate + 641 GDP + 27 tRNA(Val), cytoplasmic + 24 tRNA(Ile), cytoplasmic + 27 tRNA(Leu), cytoplasmic + tRNA(Trp), cytoplasmic + 8 tRNA(Met), cytoplasmic + 4 tRNA(Cys), cytoplasmic + 8 tRNA(His), cytoplasmic + 13 tRNA(Tyr), cytoplasmic + 25 tRNA(Ala), cytoplasmic + 20 tRNA(Asn), cytoplasmic + 14 tRNA(Gln), cytoplasmic + 32 tRNA(Gly), cytoplasmic + 20 tRNA(Lys), cytoplasmic + 18 tRNA(Phe), cytoplasmic + 10 tRNA(Pro), cytoplasmic + 21 tRNA(Ser), cytoplasmic + 19 tRNA(Thr), cytoplasmic + 6 tRNA(Asp), cytoplasmic + KLMA 30093 peptide + 12 s_1583 + 11 s_1591  (cytoplasm)

15084. r_KLMA_30099_peptide_translation
   1135 ATP + 2270 H2O + 1135 GTP + 37 Val-tRNA(Val) + 36 Ile-tRNA(Ile) + 44 Leu-tRNA(Leu) + 5 Trp-tRNA(Trp) + 6 Met-tRNA(Met) + 5 Cys-tRNA(Cys) + 13 His-tRNA(His) + 27 Tyr-tRNA(Tyr) + 42 Ala-tRNA(Ala) + 23 Asn-tRNA(Asn) + 20 Gln-tRNA(Gln) + 56 Gly-tRNA(Gly) + 40 Lys-tRNA(Lys) + 27 Phe-tRNA(Phe) + 27 Pro-tRNA(Pro) + 34 Ser-tRNA(Ser) + 37 Thr-tRNA(Thr) + 30 Asp-tRNA(Asp) + 19 s_0428 + 39 s_0748 -> 2270 H+ + 1135 ADP + 2270 phosphate + 1135 GDP + 37 tRNA(Val), cytoplasmic + 36 tRNA(Ile), cytoplasmic + 44 tRNA(Leu), cytoplasmic + 5 tRNA(Trp), cytoplasmic + 6 tRNA(Met), cytoplasmic + 5 tRNA(Cys), cytoplasmic + 13 tRNA(His), cytoplasmic + 27 tRNA(Tyr), cytoplasmic + 42 tRNA(Ala), cytoplasmic + 23 tRNA(Asn), cytoplasmic + 20 tRNA(Gln), cytoplasmic + 56 tRNA(Gly), cytoplasmic + 40 tRNA(Lys), cytoplasmic + 27 tRNA(Phe), cytoplasmic + 27 tRNA(Pro), cytoplasmic + 34 tRNA(Ser), cytoplasmic + 37 tRNA(Thr), cytoplasmic + 30 tRNA(Asp), cytoplasmic + KLMA 30099 peptide + 19 s_1583 + 39 s_1591  (cytoplasm)

15085. r_KLMA_30105_peptide_translation
   1403 ATP + 2806 H2O + 1403 GTP + 52 Val-tRNA(Val) + 43 Ile-tRNA(Ile) + 56 Leu-tRNA(Leu) + 7 Trp-tRNA(Trp) + 21 Met-tRNA(Met) + 2 Cys-tRNA(Cys) + 20 His-tRNA(His) + 14 Tyr-tRNA(Tyr) + 68 Ala-tRNA(Ala) + 30 Asn-tRNA(Asn) + 36 Gln-tRNA(Gln) + 54 Gly-tRNA(Gly) + 43 Lys-tRNA(Lys) + 21 Phe-tRNA(Phe) + 45 Pro-tRNA(Pro) + 43 Ser-tRNA(Ser) + 42 Thr-tRNA(Thr) + 33 Asp-tRNA(Asp) + 33 s_0428 + 38 s_0748 -> 2806 H+ + 1403 ADP + 2806 phosphate + 1403 GDP + 52 tRNA(Val), cytoplasmic + 43 tRNA(Ile), cytoplasmic + 56 tRNA(Leu), cytoplasmic + 7 tRNA(Trp), cytoplasmic + 21 tRNA(Met), cytoplasmic + 2 tRNA(Cys), cytoplasmic + 20 tRNA(His), cytoplasmic + 14 tRNA(Tyr), cytoplasmic + 68 tRNA(Ala), cytoplasmic + 30 tRNA(Asn), cytoplasmic + 36 tRNA(Gln), cytoplasmic + 54 tRNA(Gly), cytoplasmic + 43 tRNA(Lys), cytoplasmic + 21 tRNA(Phe), cytoplasmic + 45 tRNA(Pro), cytoplasmic + 43 tRNA(Ser), cytoplasmic + 42 tRNA(Thr), cytoplasmic + 33 tRNA(Asp), cytoplasmic + KLMA 30105 peptide + 33 s_1583 + 38 s_1591  (cytoplasm)

15086. r_KLMA_30107_peptide_translation
   1045 ATP + 2090 H2O + 1045 GTP + 28 Val-tRNA(Val) + 48 Ile-tRNA(Ile) + 42 Leu-tRNA(Leu) + 5 Trp-tRNA(Trp) + 9 Met-tRNA(Met) + 9 Cys-tRNA(Cys) + 10 His-tRNA(His) + 19 Tyr-tRNA(Tyr) + 35 Ala-tRNA(Ala) + 19 Asn-tRNA(Asn) + 13 Gln-tRNA(Gln) + 32 Gly-tRNA(Gly) + 40 Lys-tRNA(Lys) + 30 Phe-tRNA(Phe) + 26 Pro-tRNA(Pro) + 37 Ser-tRNA(Ser) + 31 Thr-tRNA(Thr) + 26 Asp-tRNA(Asp) + 25 s_0428 + 38 s_0748 -> 2090 H+ + 1045 ADP + 2090 phosphate + 1045 GDP + 28 tRNA(Val), cytoplasmic + 48 tRNA(Ile), cytoplasmic + 42 tRNA(Leu), cytoplasmic + 5 tRNA(Trp), cytoplasmic + 9 tRNA(Met), cytoplasmic + 9 tRNA(Cys), cytoplasmic + 10 tRNA(His), cytoplasmic + 19 tRNA(Tyr), cytoplasmic + 35 tRNA(Ala), cytoplasmic + 19 tRNA(Asn), cytoplasmic + 13 tRNA(Gln), cytoplasmic + 32 tRNA(Gly), cytoplasmic + 40 tRNA(Lys), cytoplasmic + 30 tRNA(Phe), cytoplasmic + 26 tRNA(Pro), cytoplasmic + 37 tRNA(Ser), cytoplasmic + 31 tRNA(Thr), cytoplasmic + 26 tRNA(Asp), cytoplasmic + KLMA 30107 peptide + 25 s_1583 + 38 s_1591  (cytoplasm)

15087. r_KLMA_30111_peptide_translation
   875 ATP + 1750 H2O + 875 GTP + 37 Val-tRNA(Val) + 25 Ile-tRNA(Ile) + 50 Leu-tRNA(Leu) + 5 Trp-tRNA(Trp) + 6 Met-tRNA(Met) + 9 Cys-tRNA(Cys) + 16 His-tRNA(His) + 11 Tyr-tRNA(Tyr) + 28 Ala-tRNA(Ala) + 20 Asn-tRNA(Asn) + 27 Gln-tRNA(Gln) + 33 Gly-tRNA(Gly) + 26 Lys-tRNA(Lys) + 12 Phe-tRNA(Phe) + 16 Pro-tRNA(Pro) + 34 Ser-tRNA(Ser) + 26 Thr-tRNA(Thr) + 21 Asp-tRNA(Asp) + 13 s_0428 + 22 s_0748 -> 1750 H+ + 875 ADP + 1750 phosphate + 875 GDP + 37 tRNA(Val), cytoplasmic + 25 tRNA(Ile), cytoplasmic + 50 tRNA(Leu), cytoplasmic + 5 tRNA(Trp), cytoplasmic + 6 tRNA(Met), cytoplasmic + 9 tRNA(Cys), cytoplasmic + 16 tRNA(His), cytoplasmic + 11 tRNA(Tyr), cytoplasmic + 28 tRNA(Ala), cytoplasmic + 20 tRNA(Asn), cytoplasmic + 27 tRNA(Gln), cytoplasmic + 33 tRNA(Gly), cytoplasmic + 26 tRNA(Lys), cytoplasmic + 12 tRNA(Phe), cytoplasmic + 16 tRNA(Pro), cytoplasmic + 34 tRNA(Ser), cytoplasmic + 26 tRNA(Thr), cytoplasmic + 21 tRNA(Asp), cytoplasmic + KLMA 30111 peptide + 13 s_1583 + 22 s_1591  (cytoplasm)

15088. r_KLMA_30124_peptide_translation
   365 ATP + 730 H2O + 365 GTP + 16 Val-tRNA(Val) + 10 Ile-tRNA(Ile) + 25 Leu-tRNA(Leu) + 3 Trp-tRNA(Trp) + 5 Met-tRNA(Met) + Cys-tRNA(Cys) + 4 His-tRNA(His) + 9 Tyr-tRNA(Tyr) + 12 Ala-tRNA(Ala) + 8 Asn-tRNA(Asn) + 5 Gln-tRNA(Gln) + 16 Gly-tRNA(Gly) + 9 Lys-tRNA(Lys) + 10 Phe-tRNA(Phe) + 6 Pro-tRNA(Pro) + 13 Ser-tRNA(Ser) + 14 Thr-tRNA(Thr) + 2 Asp-tRNA(Asp) + 8 s_0428 + 6 s_0748 -> 730 H+ + 365 ADP + 730 phosphate + 365 GDP + 16 tRNA(Val), cytoplasmic + 10 tRNA(Ile), cytoplasmic + 25 tRNA(Leu), cytoplasmic + 3 tRNA(Trp), cytoplasmic + 5 tRNA(Met), cytoplasmic + tRNA(Cys), cytoplasmic + 4 tRNA(His), cytoplasmic + 9 tRNA(Tyr), cytoplasmic + 12 tRNA(Ala), cytoplasmic + 8 tRNA(Asn), cytoplasmic + 5 tRNA(Gln), cytoplasmic + 16 tRNA(Gly), cytoplasmic + 9 tRNA(Lys), cytoplasmic + 10 tRNA(Phe), cytoplasmic + 6 tRNA(Pro), cytoplasmic + 13 tRNA(Ser), cytoplasmic + 14 tRNA(Thr), cytoplasmic + 2 tRNA(Asp), cytoplasmic + KLMA 30124 peptide + 8 s_1583 + 6 s_1591  (cytoplasm)

15089. r_KLMA_30136_peptide_translation
   979 ATP + 1958 H2O + 979 GTP + 37 Val-tRNA(Val) + 38 Ile-tRNA(Ile) + 37 Leu-tRNA(Leu) + 3 Trp-tRNA(Trp) + 9 Met-tRNA(Met) + 6 Cys-tRNA(Cys) + 12 His-tRNA(His) + 12 Tyr-tRNA(Tyr) + 39 Ala-tRNA(Ala) + 20 Asn-tRNA(Asn) + 16 Gln-tRNA(Gln) + 48 Gly-tRNA(Gly) + 37 Lys-tRNA(Lys) + 25 Phe-tRNA(Phe) + 20 Pro-tRNA(Pro) + 33 Ser-tRNA(Ser) + 27 Thr-tRNA(Thr) + 25 Asp-tRNA(Asp) + 12 s_0428 + 33 s_0748 -> 1958 H+ + 979 ADP + 1958 phosphate + 979 GDP + 37 tRNA(Val), cytoplasmic + 38 tRNA(Ile), cytoplasmic + 37 tRNA(Leu), cytoplasmic + 3 tRNA(Trp), cytoplasmic + 9 tRNA(Met), cytoplasmic + 6 tRNA(Cys), cytoplasmic + 12 tRNA(His), cytoplasmic + 12 tRNA(Tyr), cytoplasmic + 39 tRNA(Ala), cytoplasmic + 20 tRNA(Asn), cytoplasmic + 16 tRNA(Gln), cytoplasmic + 48 tRNA(Gly), cytoplasmic + 37 tRNA(Lys), cytoplasmic + 25 tRNA(Phe), cytoplasmic + 20 tRNA(Pro), cytoplasmic + 33 tRNA(Ser), cytoplasmic + 27 tRNA(Thr), cytoplasmic + 25 tRNA(Asp), cytoplasmic + KLMA 30136 peptide + 12 s_1583 + 33 s_1591  (cytoplasm)

15090. r_KLMA_30148_peptide_translation
   593 ATP + 1186 H2O + 593 GTP + 25 Val-tRNA(Val) + 19 Ile-tRNA(Ile) + 36 Leu-tRNA(Leu) + Trp-tRNA(Trp) + 5 Met-tRNA(Met) + 4 Cys-tRNA(Cys) + 10 His-tRNA(His) + 5 Tyr-tRNA(Tyr) + 18 Ala-tRNA(Ala) + 13 Asn-tRNA(Asn) + 15 Gln-tRNA(Gln) + 12 Gly-tRNA(Gly) + 14 Lys-tRNA(Lys) + 7 Phe-tRNA(Phe) + 18 Pro-tRNA(Pro) + 28 Ser-tRNA(Ser) + 15 Thr-tRNA(Thr) + 14 Asp-tRNA(Asp) + 18 s_0428 + 19 s_0748 -> 1186 H+ + 593 ADP + 1186 phosphate + 593 GDP + 25 tRNA(Val), cytoplasmic + 19 tRNA(Ile), cytoplasmic + 36 tRNA(Leu), cytoplasmic + tRNA(Trp), cytoplasmic + 5 tRNA(Met), cytoplasmic + 4 tRNA(Cys), cytoplasmic + 10 tRNA(His), cytoplasmic + 5 tRNA(Tyr), cytoplasmic + 18 tRNA(Ala), cytoplasmic + 13 tRNA(Asn), cytoplasmic + 15 tRNA(Gln), cytoplasmic + 12 tRNA(Gly), cytoplasmic + 14 tRNA(Lys), cytoplasmic + 7 tRNA(Phe), cytoplasmic + 18 tRNA(Pro), cytoplasmic + 28 tRNA(Ser), cytoplasmic + 15 tRNA(Thr), cytoplasmic + 14 tRNA(Asp), cytoplasmic + KLMA 30148 peptide + 18 s_1583 + 19 s_1591  (cytoplasm)

15091. r_KLMA_30149_peptide_translation
   833 ATP + 1666 H2O + 833 GTP + 30 Val-tRNA(Val) + 32 Ile-tRNA(Ile) + 30 Leu-tRNA(Leu) + 5 Trp-tRNA(Trp) + 12 Met-tRNA(Met) + Cys-tRNA(Cys) + 10 His-tRNA(His) + 16 Tyr-tRNA(Tyr) + 27 Ala-tRNA(Ala) + 14 Asn-tRNA(Asn) + 14 Gln-tRNA(Gln) + 27 Gly-tRNA(Gly) + 37 Lys-tRNA(Lys) + 18 Phe-tRNA(Phe) + 12 Pro-tRNA(Pro) + 22 Ser-tRNA(Ser) + 34 Thr-tRNA(Thr) + 31 Asp-tRNA(Asp) + 15 s_0428 + 29 s_0748 -> 1666 H+ + 833 ADP + 1666 phosphate + 833 GDP + 30 tRNA(Val), cytoplasmic + 32 tRNA(Ile), cytoplasmic + 30 tRNA(Leu), cytoplasmic + 5 tRNA(Trp), cytoplasmic + 12 tRNA(Met), cytoplasmic + tRNA(Cys), cytoplasmic + 10 tRNA(His), cytoplasmic + 16 tRNA(Tyr), cytoplasmic + 27 tRNA(Ala), cytoplasmic + 14 tRNA(Asn), cytoplasmic + 14 tRNA(Gln), cytoplasmic + 27 tRNA(Gly), cytoplasmic + 37 tRNA(Lys), cytoplasmic + 18 tRNA(Phe), cytoplasmic + 12 tRNA(Pro), cytoplasmic + 22 tRNA(Ser), cytoplasmic + 34 tRNA(Thr), cytoplasmic + 31 tRNA(Asp), cytoplasmic + KLMA 30149 peptide + 15 s_1583 + 29 s_1591  (cytoplasm)

15092. r_KLMA_30152_peptide_translation
   1393 ATP + 2786 H2O + 1393 GTP + 38 Val-tRNA(Val) + 47 Ile-tRNA(Ile) + 70 Leu-tRNA(Leu) + 4 Trp-tRNA(Trp) + 19 Met-tRNA(Met) + 10 Cys-tRNA(Cys) + 13 His-tRNA(His) + 31 Tyr-tRNA(Tyr) + 28 Ala-tRNA(Ala) + 48 Asn-tRNA(Asn) + 29 Gln-tRNA(Gln) + 45 Gly-tRNA(Gly) + 44 Lys-tRNA(Lys) + 40 Phe-tRNA(Phe) + 27 Pro-tRNA(Pro) + 59 Ser-tRNA(Ser) + 25 Thr-tRNA(Thr) + 48 Asp-tRNA(Asp) + 28 s_0428 + 43 s_0748 -> 2786 H+ + 1393 ADP + 2786 phosphate + 1393 GDP + 38 tRNA(Val), cytoplasmic + 47 tRNA(Ile), cytoplasmic + 70 tRNA(Leu), cytoplasmic + 4 tRNA(Trp), cytoplasmic + 19 tRNA(Met), cytoplasmic + 10 tRNA(Cys), cytoplasmic + 13 tRNA(His), cytoplasmic + 31 tRNA(Tyr), cytoplasmic + 28 tRNA(Ala), cytoplasmic + 48 tRNA(Asn), cytoplasmic + 29 tRNA(Gln), cytoplasmic + 45 tRNA(Gly), cytoplasmic + 44 tRNA(Lys), cytoplasmic + 40 tRNA(Phe), cytoplasmic + 27 tRNA(Pro), cytoplasmic + 59 tRNA(Ser), cytoplasmic + 25 tRNA(Thr), cytoplasmic + 48 tRNA(Asp), cytoplasmic + KLMA 30152 peptide + 28 s_1583 + 43 s_1591  (cytoplasm)

15093. r_KLMA_30154_peptide_translation
   1339 ATP + 2678 H2O + 1339 GTP + 39 Val-tRNA(Val) + 37 Ile-tRNA(Ile) + 61 Leu-tRNA(Leu) + 10 Trp-tRNA(Trp) + 16 Met-tRNA(Met) + 5 Cys-tRNA(Cys) + 22 His-tRNA(His) + 30 Tyr-tRNA(Tyr) + 40 Ala-tRNA(Ala) + 45 Asn-tRNA(Asn) + 16 Gln-tRNA(Gln) + 32 Gly-tRNA(Gly) + 32 Lys-tRNA(Lys) + 35 Phe-tRNA(Phe) + 32 Pro-tRNA(Pro) + 43 Ser-tRNA(Ser) + 32 Thr-tRNA(Thr) + 42 Asp-tRNA(Asp) + 43 s_0428 + 57 s_0748 -> 2678 H+ + 1339 ADP + 2678 phosphate + 1339 GDP + 39 tRNA(Val), cytoplasmic + 37 tRNA(Ile), cytoplasmic + 61 tRNA(Leu), cytoplasmic + 10 tRNA(Trp), cytoplasmic + 16 tRNA(Met), cytoplasmic + 5 tRNA(Cys), cytoplasmic + 22 tRNA(His), cytoplasmic + 30 tRNA(Tyr), cytoplasmic + 40 tRNA(Ala), cytoplasmic + 45 tRNA(Asn), cytoplasmic + 16 tRNA(Gln), cytoplasmic + 32 tRNA(Gly), cytoplasmic + 32 tRNA(Lys), cytoplasmic + 35 tRNA(Phe), cytoplasmic + 32 tRNA(Pro), cytoplasmic + 43 tRNA(Ser), cytoplasmic + 32 tRNA(Thr), cytoplasmic + 42 tRNA(Asp), cytoplasmic + KLMA 30154 peptide + 43 s_1583 + 57 s_1591  (cytoplasm)

15094. r_KLMA_30155_peptide_translation
   1119 ATP + 2238 H2O + 1119 GTP + 26 Val-tRNA(Val) + 25 Ile-tRNA(Ile) + 51 Leu-tRNA(Leu) + 18 Trp-tRNA(Trp) + 11 Met-tRNA(Met) + 8 Cys-tRNA(Cys) + 22 His-tRNA(His) + 20 Tyr-tRNA(Tyr) + 19 Ala-tRNA(Ala) + 32 Asn-tRNA(Asn) + 23 Gln-tRNA(Gln) + 33 Gly-tRNA(Gly) + 31 Lys-tRNA(Lys) + 31 Phe-tRNA(Phe) + 38 Pro-tRNA(Pro) + 54 Ser-tRNA(Ser) + 32 Thr-tRNA(Thr) + 25 Asp-tRNA(Asp) + 24 s_0428 + 36 s_0748 -> 2238 H+ + 1119 ADP + 2238 phosphate + 1119 GDP + 26 tRNA(Val), cytoplasmic + 25 tRNA(Ile), cytoplasmic + 51 tRNA(Leu), cytoplasmic + 18 tRNA(Trp), cytoplasmic + 11 tRNA(Met), cytoplasmic + 8 tRNA(Cys), cytoplasmic + 22 tRNA(His), cytoplasmic + 20 tRNA(Tyr), cytoplasmic + 19 tRNA(Ala), cytoplasmic + 32 tRNA(Asn), cytoplasmic + 23 tRNA(Gln), cytoplasmic + 33 tRNA(Gly), cytoplasmic + 31 tRNA(Lys), cytoplasmic + 31 tRNA(Phe), cytoplasmic + 38 tRNA(Pro), cytoplasmic + 54 tRNA(Ser), cytoplasmic + 32 tRNA(Thr), cytoplasmic + 25 tRNA(Asp), cytoplasmic + KLMA 30155 peptide + 24 s_1583 + 36 s_1591  (cytoplasm)

15095. r_KLMA_30158_peptide_translation
   437 ATP + 874 H2O + 437 GTP + 23 Val-tRNA(Val) + 17 Ile-tRNA(Ile) + 26 Leu-tRNA(Leu) + 3 Trp-tRNA(Trp) + 7 Met-tRNA(Met) + Cys-tRNA(Cys) + 2 His-tRNA(His) + 17 Tyr-tRNA(Tyr) + 24 Ala-tRNA(Ala) + 7 Asn-tRNA(Asn) + 5 Gln-tRNA(Gln) + 10 Gly-tRNA(Gly) + 15 Lys-tRNA(Lys) + 13 Phe-tRNA(Phe) + 9 Pro-tRNA(Pro) + 12 Ser-tRNA(Ser) + 10 Thr-tRNA(Thr) + 2 Asp-tRNA(Asp) + 7 s_0428 + 8 s_0748 -> 874 H+ + 437 ADP + 874 phosphate + 437 GDP + 23 tRNA(Val), cytoplasmic + 17 tRNA(Ile), cytoplasmic + 26 tRNA(Leu), cytoplasmic + 3 tRNA(Trp), cytoplasmic + 7 tRNA(Met), cytoplasmic + tRNA(Cys), cytoplasmic + 2 tRNA(His), cytoplasmic + 17 tRNA(Tyr), cytoplasmic + 24 tRNA(Ala), cytoplasmic + 7 tRNA(Asn), cytoplasmic + 5 tRNA(Gln), cytoplasmic + 10 tRNA(Gly), cytoplasmic + 15 tRNA(Lys), cytoplasmic + 13 tRNA(Phe), cytoplasmic + 9 tRNA(Pro), cytoplasmic + 12 tRNA(Ser), cytoplasmic + 10 tRNA(Thr), cytoplasmic + 2 tRNA(Asp), cytoplasmic + KLMA 30158 peptide + 7 s_1583 + 8 s_1591  (cytoplasm)

15096. r_KLMA_30164_peptide_translation
   887 ATP + 1774 H2O + 887 GTP + 28 Val-tRNA(Val) + 36 Ile-tRNA(Ile) + 61 Leu-tRNA(Leu) + 7 Trp-tRNA(Trp) + 13 Met-tRNA(Met) + 6 Cys-tRNA(Cys) + 6 His-tRNA(His) + 17 Tyr-tRNA(Tyr) + 28 Ala-tRNA(Ala) + 19 Asn-tRNA(Asn) + 10 Gln-tRNA(Gln) + 24 Gly-tRNA(Gly) + 18 Lys-tRNA(Lys) + 37 Phe-tRNA(Phe) + 11 Pro-tRNA(Pro) + 47 Ser-tRNA(Ser) + 27 Thr-tRNA(Thr) + 15 Asp-tRNA(Asp) + 21 s_0428 + 12 s_0748 -> 1774 H+ + 887 ADP + 1774 phosphate + 887 GDP + 28 tRNA(Val), cytoplasmic + 36 tRNA(Ile), cytoplasmic + 61 tRNA(Leu), cytoplasmic + 7 tRNA(Trp), cytoplasmic + 13 tRNA(Met), cytoplasmic + 6 tRNA(Cys), cytoplasmic + 6 tRNA(His), cytoplasmic + 17 tRNA(Tyr), cytoplasmic + 28 tRNA(Ala), cytoplasmic + 19 tRNA(Asn), cytoplasmic + 10 tRNA(Gln), cytoplasmic + 24 tRNA(Gly), cytoplasmic + 18 tRNA(Lys), cytoplasmic + 37 tRNA(Phe), cytoplasmic + 11 tRNA(Pro), cytoplasmic + 47 tRNA(Ser), cytoplasmic + 27 tRNA(Thr), cytoplasmic + 15 tRNA(Asp), cytoplasmic + KLMA 30164 peptide + 21 s_1583 + 12 s_1591  (cytoplasm)

15097. r_KLMA_30168_peptide_translation
   683 ATP + 1366 H2O + 683 GTP + 23 Val-tRNA(Val) + 23 Ile-tRNA(Ile) + 25 Leu-tRNA(Leu) + Trp-tRNA(Trp) + 10 Met-tRNA(Met) + 7 Cys-tRNA(Cys) + 9 His-tRNA(His) + 7 Tyr-tRNA(Tyr) + 33 Ala-tRNA(Ala) + 19 Asn-tRNA(Asn) + 9 Gln-tRNA(Gln) + 14 Gly-tRNA(Gly) + 28 Lys-tRNA(Lys) + 22 Phe-tRNA(Phe) + 8 Pro-tRNA(Pro) + 25 Ser-tRNA(Ser) + 20 Thr-tRNA(Thr) + 23 Asp-tRNA(Asp) + 9 s_0428 + 26 s_0748 -> 1366 H+ + 683 ADP + 1366 phosphate + 683 GDP + 23 tRNA(Val), cytoplasmic + 23 tRNA(Ile), cytoplasmic + 25 tRNA(Leu), cytoplasmic + tRNA(Trp), cytoplasmic + 10 tRNA(Met), cytoplasmic + 7 tRNA(Cys), cytoplasmic + 9 tRNA(His), cytoplasmic + 7 tRNA(Tyr), cytoplasmic + 33 tRNA(Ala), cytoplasmic + 19 tRNA(Asn), cytoplasmic + 9 tRNA(Gln), cytoplasmic + 14 tRNA(Gly), cytoplasmic + 28 tRNA(Lys), cytoplasmic + 22 tRNA(Phe), cytoplasmic + 8 tRNA(Pro), cytoplasmic + 25 tRNA(Ser), cytoplasmic + 20 tRNA(Thr), cytoplasmic + 23 tRNA(Asp), cytoplasmic + KLMA 30168 peptide + 9 s_1583 + 26 s_1591  (cytoplasm)

15098. r_KLMA_30194_peptide_translation
   1843 ATP + 3686 H2O + 1843 GTP + 56 Val-tRNA(Val) + 57 Ile-tRNA(Ile) + 85 Leu-tRNA(Leu) + 9 Trp-tRNA(Trp) + 23 Met-tRNA(Met) + 12 Cys-tRNA(Cys) + 19 His-tRNA(His) + 34 Tyr-tRNA(Tyr) + 33 Ala-tRNA(Ala) + 44 Asn-tRNA(Asn) + 24 Gln-tRNA(Gln) + 42 Gly-tRNA(Gly) + 64 Lys-tRNA(Lys) + 47 Phe-tRNA(Phe) + 38 Pro-tRNA(Pro) + 95 Ser-tRNA(Ser) + 45 Thr-tRNA(Thr) + 71 Asp-tRNA(Asp) + 53 s_0428 + 70 s_0748 -> 3686 H+ + 1843 ADP + 3686 phosphate + 1843 GDP + 56 tRNA(Val), cytoplasmic + 57 tRNA(Ile), cytoplasmic + 85 tRNA(Leu), cytoplasmic + 9 tRNA(Trp), cytoplasmic + 23 tRNA(Met), cytoplasmic + 12 tRNA(Cys), cytoplasmic + 19 tRNA(His), cytoplasmic + 34 tRNA(Tyr), cytoplasmic + 33 tRNA(Ala), cytoplasmic + 44 tRNA(Asn), cytoplasmic + 24 tRNA(Gln), cytoplasmic + 42 tRNA(Gly), cytoplasmic + 64 tRNA(Lys), cytoplasmic + 47 tRNA(Phe), cytoplasmic + 38 tRNA(Pro), cytoplasmic + 95 tRNA(Ser), cytoplasmic + 45 tRNA(Thr), cytoplasmic + 71 tRNA(Asp), cytoplasmic + KLMA 30194 peptide + 53 s_1583 + 70 s_1591  (cytoplasm)

15099. r_KLMA_30196_peptide_translation
   1161 ATP + 2322 H2O + 1161 GTP + 23 Val-tRNA(Val) + 48 Ile-tRNA(Ile) + 50 Leu-tRNA(Leu) + 12 Trp-tRNA(Trp) + 11 Met-tRNA(Met) + 9 Cys-tRNA(Cys) + 15 His-tRNA(His) + 28 Tyr-tRNA(Tyr) + 34 Ala-tRNA(Ala) + 41 Asn-tRNA(Asn) + 22 Gln-tRNA(Gln) + 29 Gly-tRNA(Gly) + 42 Lys-tRNA(Lys) + 22 Phe-tRNA(Phe) + 29 Pro-tRNA(Pro) + 42 Ser-tRNA(Ser) + 30 Thr-tRNA(Thr) + 32 Asp-tRNA(Asp) + 26 s_0428 + 35 s_0748 -> 2322 H+ + 1161 ADP + 2322 phosphate + 1161 GDP + 23 tRNA(Val), cytoplasmic + 48 tRNA(Ile), cytoplasmic + 50 tRNA(Leu), cytoplasmic + 12 tRNA(Trp), cytoplasmic + 11 tRNA(Met), cytoplasmic + 9 tRNA(Cys), cytoplasmic + 15 tRNA(His), cytoplasmic + 28 tRNA(Tyr), cytoplasmic + 34 tRNA(Ala), cytoplasmic + 41 tRNA(Asn), cytoplasmic + 22 tRNA(Gln), cytoplasmic + 29 tRNA(Gly), cytoplasmic + 42 tRNA(Lys), cytoplasmic + 22 tRNA(Phe), cytoplasmic + 29 tRNA(Pro), cytoplasmic + 42 tRNA(Ser), cytoplasmic + 30 tRNA(Thr), cytoplasmic + 32 tRNA(Asp), cytoplasmic + KLMA 30196 peptide + 26 s_1583 + 35 s_1591  (cytoplasm)